# Cardiolipin Biosynthesis CL(20:2(11Z,14Z)/14:0/20:5(5Z,8Z,11Z,14Z,17Z)/22:5(4Z,7Z,10Z,13Z,16Z)) (SMP0228983)

Organism: Homo sapiens
Category: Metabolite Pathway / Metabolic

## Description
Cardiolipin (CL) is an important component of the inner mitochondrial membrane where it constitutes about 20% of the total lipid composition. It is essential for the optimal function of numerous enzymes that are involved in mitochondrial energy metabolism (Wikipedia). Cardiolipin biosynthesis occurs mainly in the mitochondria, but there also exists an alternative synthesis route for CDP-diacylglycerol that takes place in the endoplasmic reticulum. This second route may supplement this pathway. All membrane-localized enzymes are coloured dark green in the image. First, dihydroxyacetone phosphate (or glycerone phosphate) from glycolysis is used by the cytosolic enzyme glycerol-3-phosphate dehydrogenase [NAD(+)] to synthesize sn-glycerol 3-phosphate. Second, the mitochondrial outer membrane enzyme glycerol-3-phosphate acyltransferase esterifies an acyl-group to the sn-1 position of sn-glycerol 3-phosphate to form 1-acyl-sn-glycerol 3-phosphate (lysophosphatidic acid or LPA). Third, the enzyme 1-acyl-sn-glycerol-3-phosphate acyltransferase converts LPA into phosphatidic acid (PA or 1,2-diacyl-sn-glycerol 3-phosphate) by esterifying an acyl-group to the sn-2 position of the glycerol backbone. PA is then transferred to the inner mitochondrial membrane to continue cardiolipin synthesis. Fourth, magnesium-dependent phosphatidate cytidylyltransferase catalyzes the conversion of PA into CDP-diacylglycerol. Fifth, CDP-diacylglycerol--glycerol-3-phosphate 3-phosphatidyltransferase synthesizes phosphatidylglycerophosphate (PGP). Sixth, phosphatidylglycerophosphatase and protein-tyrosine phosphatase dephosphorylates PGP to form phosphatidylglycerol (PG). Last, cardiolipin synthase catalyzes the synthesis of cardiolipin by transferring a phosphatidyl group from a second CDP-diacylglycerol to PG. It requires a divalent metal cation cofactor.

## Proteins
Glycerol-3-phosphate dehydrogenase [NAD(+)], cytoplasmic (GPD1, P21695); 1-Acyl-sn-glycerol-3-phosphate acyltransferase epsilon (AGPAT5, Q9NUQ2); Phosphatidate cytidylyltransferase 2 (CDS2, O95674); CDP-diacylglycerol--glycerol-3-phosphate 3-phosphatidyltransferase, mitochondrial (PGS1, Q32NB8); Phosphatidylglycerophosphatase and protein-tyrosine phosphatase 1 (PTPMT1, Q8WUK0); Cardiolipin synthase (CRLS1, Q9UJA2); Glycerol-3-phosphate acyltransferase

## Genes in the diagram
GPAM

## Metabolites
Coenzyme A; Cytidine monophosphate; Cytidine triphosphate; Dihydroxyacetone phosphate; Eicosadienoyl-CoA; Glycerol 3-phosphate; Hydrogen Ion; LysoPA(20:2(11Z,14Z)/0:0); NAD; NADH; PA(20:2(11Z,14Z)/14:0); PG(16:0/16:0); Phosphate; Pyrophosphate; Tetradecanoyl-CoA ; Water

## Reactions among these elements
1. Dihydroxyacetone phosphate + NADH => Glycerol 3-phosphate + NAD; catalysed by Glycerol-3-phosphate dehydrogenase [NAD(+)], cytoplasmic (GPD1)
2. Eicosadienoyl-CoA + Glycerol 3-phosphate => Coenzyme A + LysoPA(20:2(11Z,14Z)/0:0); catalysed by Glycerol-3-phosphate acyltransferase (GPAM)

## References
PMID 16678169, PMID 21173190, PMID 22409430, PMID 18238778, PMID 24549054, PMID 7772607, PMID 14702039, PMID 17974005